. (ModelSEED/MicrobiomeNotebooks): genome-scale metabolic model of Phocaeicola vulgatus ATCC 8482
File Bacteroides-vulgatus-ATCC-8482 in the GitHub repository ModelSEED/MicrobiomeNotebooks.

The model has 1204 reactions, 1158 metabolites and 894 genes. Metabolites by compartment: cytosol 1089, extracellular 69.
The model file names no subsystems; reactions are grouped by the subsystem or pathway that their identifiers have in BiGG, VMH, KEGG or MetaCyc, so a group may be only a fragment of its pathway.

Subsystems (reactions, genes):
- Reactions with no subsystem: 255, 250
- Transport: 80, 106
- Exchange and demand reactions: 74, 0
- Purine metabolism: 71, 56
- Pyrimidine metabolism: 59, 39
- Fatty acid biosynthesis: 38, 23
- Porphyrin and chlorophyll metabolism: 31, 19
- Arginine and proline metabolism: 26, 21
- Glycine, serine and threonine metabolism: 24, 27
- Galactose metabolism: 20, 49
- Alanine, aspartate and glutamate metabolism: 19, 36
- Phenylalanine, tyrosine and tryptophan biosynthesis: 19, 17
- Pentose and glucuronate interconversions: 18, 19
- Folate biosynthesis: 17, 19
- Cysteine and methionine metabolism: 17, 19
- Glycolysis / Gluconeogenesis: 17, 30
- Amino sugar and nucleotide sugar metabolism: 17, 22
- Lysine biosynthesis: 17, 12
- Histidine metabolism: 16, 17
- Nicotinate and nicotinamide metabolism: 15, 16
- Valine, leucine and isoleucine biosynthesis: 14, 9
- Fructose and mannose metabolism: 13, 14
- Pantothenate and CoA biosynthesis: 13, 9
- Lipopolysaccharide biosynthesis: 13, 17
- Pentose phosphate pathway: 13, 17
- Terpenoid backbone biosynthesis: 12, 8
- Methane metabolism: 11, 8
- One carbon pool by folate: 11, 11
- Pyruvate metabolism: 11, 12
- Starch and sucrose metabolism: 10, 18
- Citrate cycle (TCA cycle): 10, 15
- Riboflavin metabolism: 10, 6
- biotin biosynthesis I: 10, 10
- Thiamine metabolism: 9, 8
- Glycerophospholipid metabolism: 9, 2
- Vitamin B6 metabolism: 8, 6
- Fatty Acid Degradation: 8, 1
- Propanoate metabolism: 8, 10
- Peptidoglycan biosynthesis: 7, 6
- Streptomycin biosynthesis: 7, 13
- Glyoxylate and dicarboxylate metabolism: 7, 6
- Biotin metabolism: 7, 6
- Ubiquinone and other terpenoid-quinone biosynthesis: 7, 11
- Valine, leucine and isoleucine degradation: 6, 6
- methanofuran biosynthesis: 6, 0
- Benzoate degradation: 5, 1
- Lysine degradation: 4, 3
- Phenylalanine metabolism: 4, 11
- Butanoate metabolism: 4, 8
- archaetidylserine and archaetidylethanolamine biosynthesis: 4, 1
- superpathway of chorismate metabolism: 3, 3
- Nitrogen metabolism: 3, 2
- D-Glutamine and D-glutamate metabolism: 3, 3
- Glycerolipid metabolism: 3, 4
- beta-Alanine metabolism: 3, 3
- Tryptophan metabolism: 3, 2
- Taurine and hypotaurine metabolism: 2, 2
- Inositol phosphate metabolism: 2, 1
- Phosphonate and phosphinate metabolism: 2, 2
- Carbon fixation in photosynthetic organisms: 2, 6
- Aminobenzoate degradation: 2, 6
- Sulfur metabolism: 2, 8
- Glutathione metabolism: 2, 11
- Tyrosine metabolism: 2, 1
- D-Alanine metabolism: 2, 2
- aerobic respiration I (cytochrome c): 2, 4
- long-chain fatty acid activation: 2, 5
- thiazole biosynthesis II (aerobic bacteria): 2, 2
- superpathway of fucose and rhamnose degradation: 2, 3
- coenzyme M biosynthesis I: 2, 0
- archaetidylinositol biosynthesis: 2, 0
- methylglyoxal degradation VI: 1, 1
- S-adenosyl-L-methionine cycle I: 1, 1
- superpathway of (Kdo)2-lipid A biosynthesis: 1, 1
- D-arabinose degradation II: 1, 1
- 2-deoxy-D-glucose 6-phosphate degradation: 1, 1
- poly(ribitol phosphate) wall teichoic acid biosynthesis I (B. subtilis): 1, 2
- Steroid hormone biosynthesis: 1, 7
- L-lysine biosynthesis I: 1, 1
- 1,3-propanediol biosynthesis (engineered): 1, 1
- superoxide radicals degradation: 1, 1
- rubber biosynthesis: 1, 1
- heterolactic fermentation: 1, 1
- superpathway of methylglyoxal degradation: 1, 1
- vancomycin resistance I: 1, 1
- ophiobolin F biosynthesis: 1, 1
- enterobacterial common antigen biosynthesis: 1, 3
- Carotenoid biosynthesis: 1, 1
- Carbon fixation pathways in prokaryotes: 1, 2
- Styrene degradation: 1, 2
- trehalose biosynthesis I: 1, 1
- superpathway of histidine, purine, and pyrimidine biosynthesis: 1, 1
- 9-decynoate biosynthesis: 1, 3
- sedoheptulose bisphosphate bypass: 1, 4
- superpathway of purine nucleotides de novo biosynthesis II: 1, 1
- pentose phosphate pathway (oxidative branch) I: 1, 1
- Sphingolipid metabolism: 1, 1
- lactate biosynthesis (archaea): 1, 1
- pyruvate fermentation to acetate and lactate I: 1, 1
- superpathway of branched chain amino acid biosynthesis: 1, 1
- ATP biosynthesis: 1, 7
- thiamine diphosphate biosynthesis I (E. coli): 1, 1
- biotin biosynthesis II: 1, 1
- thiazole biosynthesis I (facultative anaerobic bacteria): 1, 1
- methylerythritol phosphate pathway I: 1, 1
- UDP-N-acetyl-beta-L-fucosamine biosynthesis: 1, 2
- lipoate biosynthesis and incorporation III (Bacillus): 1, 1
- mycobacterial sulfolipid biosynthesis: 1, 1
- Entner-Doudoroff pathway III (semi-phosphorylative): 1, 1
- thioredoxin pathway: 1, 1
- glycogen degradation I: 1, 2
- thiazole component of thiamine diphosphate biosynthesis I: 1, 1
- tetrahydromethanopterin biosynthesis: 1, 1
- phosphopantothenate biosynthesis III (archaebacteria): 1, 1
- aminopropanol phosphate biosynthesis II: 1, 0
- L-lysine degradation VII: 1, 0

Biomass reaction GramNegativeBiomass: 0.0332 DNA + 0.6256 Protein + 0.2202 mRNA + 0.00548423 CoM + 0.00548423 5-O-({[(2S)-1-{[(1S)-1-carboxylato-4-{[(1S)-1-carboxylato-4-{[(1S)-1,3-dicarboxylatopropyl]amino}-4-oxobutyl]amino}-4-oxobutyl]amino}-1-oxopropan-2-yl]oxy}phosphinato)-1-deoxy-1-(8-hydroxy-2,4-dioxo-2H-pyrimido[4,5-b]quinolin-3-id-10(4H)-yl)-D-ribitol + 0.00548423 Calomide + 0.00548423 HTP + 0.00548423 Tetrahydrofolate + 0.00548423 Acetyl-CoA + 0.00548423 CoA + 0.00548423 NAD + 0.00548423 NADH + 0.00548423 NADP + 0.00548423 NADPH + 0.00548423 Succinyl-CoA + 0.00548423 methanofuran b + 0.00548423 Putrescine + 0.00548423 Spermidine + 0.00548423 ACP + 0.0106068 2,3-bis-O-geranylgeranyl-sn-glycero-1-phosphoethanolamine + 0.0106068 (2S)-2,3-bis{[(3R,7R,11R)-3,7,11,15-tetramethylhexadecyl]oxy}propyl (1S,2R,3S,4S,5R,6R)-2,3,4,6-tetrahydroxy-5-(phosphonatooxy)cyclohexyl phosphate + 0.0106068 2,3-O-diphytanyl-sn-glycero-1-phospho-myo-inositol + 0.0106068 2,3-O-phytanyl-sn-glycero-1-phosphoethanolamine + 0.0106068 (2S,8S,12E,16E,20E)-2-azaniumyl-13,17,21,25-tetramethyl-5-oxido-8-{[(2E,6E,10E)-3,7,11,15-tetramethylhexadeca-2,6,10,14-tetraen-1-yl]oxy}-4,6,10-trioxa-5-phosphahexacosa-12,16,20,24-tetraen-1-oate 5-oxide + 0.0106068 (2S,8S,13R,17R,21R)-2-azaniumyl-13,17,21,25-tetramethyl-5-oxido-8-{[(3R,7R,11R)-3,7,11,15-tetramethylhexadecyl]oxy}-4,6,10-trioxa-5-phosphahexacosan-1-oate 5-oxide + 0.00432681 UDP-glucose + 0.00432681 UDP-galactose + 0.00432681 UDP-N-acetyl-D-galactosamine + 0.00432681 UDPglucuronate + 40 ATP + 40 H2O => 0.00548423 Dimethylbenzimidazole + 0.00548423 Cobinamide + 39.9945 ADP + 0.00548423 apo-ACP + 39.9945 Phosphate + 40 H+ + Biomass